C5-Branched dibasic acid metabolism in Nonlabens dokdonensis (strain DSM 17205 / KCTC 12402 / DSW-6)
Subsystem of Path2Models BMID000000142104, a genome-scale metabolic model of Nonlabens dokdonensis (strain DSM 17205 / KCTC 12402 / DSW-6). It holds 2 reactions and 3 genes.
The model assigns no subsystems; reactions are grouped by the KEGG pathway of their KEGG reaction, so a group may be only a fragment of its pathway. Arrows are two-way because the pipeline did not curate directions.

- H(+) + 2-acetyllactate <-> CO(2) + (R)-acetoin in the intracellular. 2-Acetolactate carboxy-lyase (EC 4.1.1.5), encoded by DDD_2134.
- CoA + itaconate(2-) + ATP <-> itaconyl-CoA(5-) + ADP + phosphate in the intracellular. Itaconate:CoA ligase (ADP-forming) (EC 6.2.1.5), encoded by DDD_2866 or DDD_2884.

Genes: DDD_2134, DDD_2866, DDD_2884